One subsystem of Parageobacillus_toebii_MAG_01_testmultiplegenomes (TheMEMOLab/SalmonMicrobialGenomeAtlas_SMGA), a genome-scale metabolic model of Parageobacillus toebii: 84 reactions and 11 genes.

1. 3-oxoacyl-[acyl-carrier-protein] reductase (n-C4:0), EC 1.1.1.100
   Acetoacetyl-ACP + H+ + NADPH <-> (3R)-3-Hydroxyacyl-[acyl-carrier protein] + NADP+  (cytosol)

2. 3-oxoacyl-[acyl-carrier-protein] synthase (n-C12:1), EC 2.3.1.41
   cis-dec-3-enoyl-[acyl-carrier protein] (n-C10:1) + H+ + Malonyl-[acyl-carrier protein] -> 3-oxo-cis-dodec-5-enoyl-[acyl-carrier protein] + acyl carrier protein + CO2  (cytosol)

3. [Acyl-carrier-protein] acetyltransferase
   CoA + Dodecanoyl-ACP (n-C12:0ACP) <-> acyl carrier protein + Dodecanoyl-CoA (n-C12:0CoA)  (cytosol)

4. acyl-CoA dehydrogenase (dodecanoyl-CoA), EC 1.3.3.6, 1.3.8.7, 1.3.8.8
   Dodecanoyl-CoA (n-C12:0CoA) + FAD <-> trans-Dodec-2-enoyl-CoA + FADH2  (cytosol)
   Genes: Parageobacillus_toebii_MAG_01__testmultiplegenomes.RAST.CDS.2326 or Parageobacillus_toebii_MAG_01__testmultiplegenomes.RAST.CDS.2177

5. 3-hydroxyacyl-CoA dehydratase (3-hydroxydodecanoyl-CoA), EC 4.2.1.17, 4.2.1.74
   (S)-3-Hydroxydodecanoyl-CoA <-> trans-Dodec-2-enoyl-CoA + H2O  (cytosol)
   Genes: Parageobacillus_toebii_MAG_01__testmultiplegenomes.RAST.CDS.1473

6. 3-oxoacyl-[acyl-carrier-protein] synthase (n-C14:1), EC 2.3.1.41
   cis-dodec-5-enoyl-[acyl-carrier protein] (n-C12:1) + H+ + Malonyl-[acyl-carrier protein] -> 3-oxo-cis-myristol-7-eoyl-[acyl-carrier protein] + acyl carrier protein + CO2  (cytosol)

7. 3-oxoacyl-[acyl-carrier-protein] reductase (n-C14:1), EC 1.1.1.100
   3-oxo-cis-myristol-7-eoyl-[acyl-carrier protein] + H+ + NADPH -> (R)-3-hydroxy-cis-myristol-7-eoyl-[acyl-carrier protein] + NADP+  (cytosol)

8. 3-oxoacyl-[acyl-carrier-protein] synthase (n-C16:1), EC 2.3.1.41
   H+ + Malonyl-[acyl-carrier protein] + cis-tetradec-7-enoyl-[acyl-carrier protein] (n-C14:1) -> 3-oxo-cis-palm-9-eoyl-[acyl-carrier protein] + acyl carrier protein + CO2  (cytosol)

9. 3-oxoacyl-[acyl-carrier-protein] synthase (n-C18:1), EC 2.3.1.179
   H+ + cis-hexadec-9-enoyl-[acyl-carrier protein] (n-C16:1) + Malonyl-[acyl-carrier protein] -> 3-oxo-cis-vacc-11-enoyl-[acyl-carrier protein] + acyl carrier protein + CO2  (cytosol)

10. acyl-CoA dehydrogenase (hexanoyl-CoA), EC 1.3.99.3
   FAD + Hexanoyl-CoA (n-C6:0CoA) <-> FADH2 + trans-Hex-2-enoyl-CoA  (cytosol)
   Genes: Parageobacillus_toebii_MAG_01__testmultiplegenomes.RAST.CDS.2326 or Parageobacillus_toebii_MAG_01__testmultiplegenomes.RAST.CDS.2177

11. 3-hydroxyacyl-CoA dehydratase (3-hydroxyhexanoyl-CoA), EC 4.2.1.17, 4.2.1.74
   (S)-3-Hydroxyhexanoyl-CoA <-> H2O + trans-Hex-2-enoyl-CoA  (cytosol)
   Genes: Parageobacillus_toebii_MAG_01__testmultiplegenomes.RAST.CDS.1473

12. acyl-CoA dehydrogenase (octanoyl-CoA), EC 1.3.3.6, 1.3.8.7, 1.3.8.8
   FAD + Octanoyl-CoA (n-C8:0CoA) <-> FADH2 + trans-Oct-2-enoyl-CoA  (cytosol)
   Genes: Parageobacillus_toebii_MAG_01__testmultiplegenomes.RAST.CDS.2326 or Parageobacillus_toebii_MAG_01__testmultiplegenomes.RAST.CDS.2177

13. 3-hydroxyacyl-CoA dehydratase (3-hydroxyoctanoyl-CoA), EC 4.2.1.17, 4.2.1.74
   (S)-3-Hydroxyoctanoyl-CoA <-> H2O + trans-Oct-2-enoyl-CoA  (cytosol)
   Genes: Parageobacillus_toebii_MAG_01__testmultiplegenomes.RAST.CDS.1473

14. acyl-CoA dehydrogenase (decanoyl-CoA), EC 1.3.99.3
   Decanoyl-CoA (n-C10:0CoA) + FAD <-> trans-Dec-2-enoyl-CoA + FADH2  (cytosol)
   Genes: Parageobacillus_toebii_MAG_01__testmultiplegenomes.RAST.CDS.2326 or Parageobacillus_toebii_MAG_01__testmultiplegenomes.RAST.CDS.2177

15. 3-hydroxyacyl-CoA dehydratase (3-hydroxydecanoyl-CoA), EC 4.2.1.17, 4.2.1.74
   (S)-3-Hydroxydecanoyl-CoA <-> trans-Dec-2-enoyl-CoA + H2O  (cytosol)
   Genes: Parageobacillus_toebii_MAG_01__testmultiplegenomes.RAST.CDS.1473

16. enoyl-[acyl-carrier-protein] reductase (NADH) (n-C10:0), EC 2.3.1.-
   H+ + NADH + trans-Dec-2-enoyl-[acyl-carrier protein] -> Decanoyl-ACP (n-C10:0ACP) + NAD+  (cytosol)
   Genes: Parageobacillus_toebii_MAG_01__testmultiplegenomes.RAST.CDS.211

17. 3-oxoacyl-[acyl-carrier-protein] synthase (n-C12:0), EC 2.3.1.86
   Decanoyl-ACP (n-C10:0ACP) + H+ + Malonyl-[acyl-carrier protein] -> 3-Oxododecanoyl-[acyl-carrier protein] + acyl carrier protein + CO2  (cytosol)

18. 3-oxoacyl-[acyl-carrier-protein] reductase (n-C12:0), EC 1.1.1.100, 2.3.1.-, 2.3.1.85
   3-Oxododecanoyl-[acyl-carrier protein] + H+ + NADPH <-> (R)-3-Hydroxydodecanoyl-[acyl-carrier protein] + NADP+  (cytosol)

19. 10-methyl-trans-undec-2-enoyl-ACPNAD+ oxidoreductase (A-specific)
   10-methyl-trans-undec-2-enoyl-ACP + H+ + NADH -> 10-methyl-undecanoyl-ACP + NAD+  (cytosol)
   Genes: Parageobacillus_toebii_MAG_01__testmultiplegenomes.RAST.CDS.211

20. 10-methyl-trans-dodec-2-enoyl-ACPNAD+ oxidoreductase (A-specific)
   10-methyl-trans-dodec-2-enoyl-ACP + H+ + NADH -> 10-methyl-dodecanoyl-ACP + NAD+  (cytosol)
   Genes: Parageobacillus_toebii_MAG_01__testmultiplegenomes.RAST.CDS.211

21. 11-methyl-trans-dodec-2-enoyl-ACPNAD+ oxidoreductase (A-specific)
   11-methyl-trans-dodec-2-enoyl-ACP + H+ + NADH -> 11-methyl-dodecanoyl-ACP + NAD+  (cytosol)
   Genes: Parageobacillus_toebii_MAG_01__testmultiplegenomes.RAST.CDS.211

22. enoyl-[acyl-carrier-protein] reductase (NADH) (n-C12:0), EC 2.3.1.-
   H+ + NADH + trans-Dodec-2-enoyl-[acyl-carrier protein] -> Dodecanoyl-ACP (n-C12:0ACP) + NAD+  (cytosol)
   Genes: Parageobacillus_toebii_MAG_01__testmultiplegenomes.RAST.CDS.211

23. 3-oxoacyl-[acyl-carrier-protein] synthase (n-C14:0), EC 2.3.1.86
   Dodecanoyl-ACP (n-C12:0ACP) + H+ + Malonyl-[acyl-carrier protein] -> 3-Oxotetradecanoyl-[acyl-carrier protein] + acyl carrier protein + CO2  (cytosol)

24. 3-oxoacyl-[acyl-carrier-protein] reductase (n-C14:0), EC 1.1.1.100, 2.3.1.-, 2.3.1.85
   3-Oxotetradecanoyl-[acyl-carrier protein] + H+ + NADPH <-> (R)-3-Hydroxytetradecanoyl-[acyl-carrier protein] + NADP+  (cytosol)

25. 3R 3 Hydroxypalmitoyl acyl carrier protein hydro lyase
   H2O + cis-tetradec-7-enoyl-[acyl-carrier protein] (n-C14:1) <-> (R)-3-Hydroxytetradecanoyl-[acyl-carrier protein]  (cytosol)

26. 12-methyl-trans-tridec-2-enoyl-ACPNAD+ oxidoreductase (A-specific)
   12-methyl-trans-tridec-2-enoyl-ACP + H+ + NADH -> 12-methyl-tridecanoyl-ACP + NAD+  (cytosol)
   Genes: Parageobacillus_toebii_MAG_01__testmultiplegenomes.RAST.CDS.211

27. 12-methyl-trans-tetra-dec-2-enoyl-ACPNAD+ oxidoreductase (A-specific)
   12-methyl-trans-tetra-dec-2-enoyl-ACP + H+ + NADH -> 12-methyl-tetra-decanoyl-ACP + NAD+  (cytosol)
   Genes: Parageobacillus_toebii_MAG_01__testmultiplegenomes.RAST.CDS.211

28. 13-methyl-trans-tetra-dec-2-enoyl-ACPNAD+ oxidoreductase (A-specific)
   13-methyl-trans-tetra-dec-2-enoyl-ACP + H+ + NADH -> 13-methyl-tetra-decanoyl-ACP + NAD+  (cytosol)
   Genes: Parageobacillus_toebii_MAG_01__testmultiplegenomes.RAST.CDS.211

29. enoyl-[acyl-carrier-protein] reductase (NADH) (n-C14:0), EC 2.3.1.-
   H+ + NADH + trans-Tetradec-2-enoyl-[acyl-carrier protein] -> Myristoyl-ACP (n-C14:0ACP) + NAD+  (cytosol)
   Genes: Parageobacillus_toebii_MAG_01__testmultiplegenomes.RAST.CDS.211

30. 3-oxoacyl-[acyl-carrier-protein] synthase (n-C16:0), EC 2.3.1.86
   H+ + Malonyl-[acyl-carrier protein] + Myristoyl-ACP (n-C14:0ACP) -> 3-Oxohexadecanoyl-[acyl-carrier protein] + acyl carrier protein + CO2  (cytosol)

31. 3-oxoacyl-[acyl-carrier-protein] reductase (n-C16:0), EC 1.1.1.100, 2.3.1.-, 2.3.1.85
   3-Oxohexadecanoyl-[acyl-carrier protein] + H+ + NADPH <-> R-3-hydroxypalmitoyl-[acyl-carrier protein] + NADP+  (cytosol)

32. 14-methyl-trans-pentadec-2-enoyl-ACPNAD+ oxidoreductase (A-specific)
   14-methyl-trans-pentadec-2-enoyl-ACP + H+ + NADH -> 14-methyl-pentadecanoyl-ACP + NAD+  (cytosol)
   Genes: Parageobacillus_toebii_MAG_01__testmultiplegenomes.RAST.CDS.211

33. 14-methyl-trans-hexa-dec-2-enoyl-ACPNAD+ oxidoreductase (A-specific)
   14-methyl-trans-hexa-dec-2-enoyl-ACP + H+ + NADH -> 14-methyl-hexa-decanoyl-ACP + NAD+  (cytosol)
   Genes: Parageobacillus_toebii_MAG_01__testmultiplegenomes.RAST.CDS.211

34. 15-methyl-trans-hexa-dec-2-enoyl-ACPNAD+ oxidoreductase (A-specific)
   15-methyl-trans-hexa-dec-2-enoyl-ACP + H+ + NADH -> 15-methyl-hexa-decanoyl-ACP + NAD+  (cytosol)
   Genes: Parageobacillus_toebii_MAG_01__testmultiplegenomes.RAST.CDS.211

35. enoyl-[acyl-carrier-protein] reductase (NADH) (n-C16:0), EC 1.3.1.9
   H+ + NADH + trans-Hexadec-2-enoyl-[acyl-carrier protein] -> NAD+ + Palmitoyl-ACP (n-C16:0ACP)  (cytosol)
   Genes: Parageobacillus_toebii_MAG_01__testmultiplegenomes.RAST.CDS.211

36. 3-oxoacyl-[acyl-carrier-protein] synthase (n-C18:0), EC 2.3.1.41
   H+ + Malonyl-[acyl-carrier protein] + Palmitoyl-ACP (n-C16:0ACP) -> 3-Oxooctadecanoyl-[acyl-carrier protein] + acyl carrier protein + CO2  (cytosol)

37. 3-oxoacyl-[acyl-carrier-protein] reductase (n-C18:0), EC 1.1.1.100
   3-Oxooctadecanoyl-[acyl-carrier protein] + H+ + NADPH <-> (R)-3-Hydroxyoctadecanoyl-[acyl-carrier protein] + NADP+  (cytosol)

38. enoyl-[acyl-carrier-protein] reductase (NADH) (n-C18:0), EC 1.3.1.9
   H+ + NADH + trans-octadec-2-enoyl-[acyl-carrier protein] -> NAD+ + Octadecanoyl-ACP (n-C18:0ACP)  (cytosol)
   Genes: Parageobacillus_toebii_MAG_01__testmultiplegenomes.RAST.CDS.211

39. enoyl-[acyl-carrier-protein] reductase (NADH) (n-C4:0), EC 2.3.1.-
   But-2-enoyl-[acyl-carrier protein] + H+ + NADH -> Butyryl-ACP (n-C4:0ACP) + NAD+  (cytosol)
   Genes: Parageobacillus_toebii_MAG_01__testmultiplegenomes.RAST.CDS.211

40. 3-oxoacyl-[acyl-carrier-protein] synthase (n-C6:0), EC 2.3.1.86
   Butyryl-ACP (n-C4:0ACP) + H+ + Malonyl-[acyl-carrier protein] -> 3-Oxohexanoyl-[acyl-carrier protein] + acyl carrier protein + CO2  (cytosol)

41. 3-oxoacyl-[acyl-carrier-protein] reductase (n-C6:0), EC 1.1.1.100, 2.3.1.-, 2.3.1.85
   3-Oxohexanoyl-[acyl-carrier protein] + H+ + NADPH <-> (R)-3-Hydroxyhexanoyl-[acyl-carrier protein] + NADP+  (cytosol)

42. 4-methyl-trans-pent-2-enoyl-ACPNAD+ oxidoreductase (A-specific)
   4-methyl-trans-pent-2-enoyl-ACP + H+ + NADH -> 4-methyl-pentanoyl-ACP + NAD+  (cytosol)
   Genes: Parageobacillus_toebii_MAG_01__testmultiplegenomes.RAST.CDS.211

43. 4-methyl-trans-hex-2-enoyl-ACPNAD+ oxidoreductase (A-specific)
   4-methyl-trans-hex-2-enoyl-ACP + H+ + NADH -> 4-methyl-hexanoyl-ACP + NAD+  (cytosol)
   Genes: Parageobacillus_toebii_MAG_01__testmultiplegenomes.RAST.CDS.211

44. 5-methyl-trans-hex-2-enoyl-ACPNAD+ oxidoreductase (A-specific)
   5-methyl-trans-hex-2-enoyl-ACP + H+ + NADH -> 5-methyl-hexanoyl-ACP + NAD+  (cytosol)
   Genes: Parageobacillus_toebii_MAG_01__testmultiplegenomes.RAST.CDS.211

45. enoyl-[acyl-carrier-protein] reductase (NADH) (n-C6:0), EC 2.3.1.-
   H+ + NADH + trans-Hex-2-enoyl-[acyl-carrier protein] -> Hexanoyl-ACP (n-C6:0ACP) + NAD+  (cytosol)
   Genes: Parageobacillus_toebii_MAG_01__testmultiplegenomes.RAST.CDS.211

46. 3-oxoacyl-[acyl-carrier-protein] synthase (n-C8:0), EC 2.3.1.86
   H+ + Hexanoyl-ACP (n-C6:0ACP) + Malonyl-[acyl-carrier protein] -> 3-Oxooctanoyl-[acyl-carrier protein] + acyl carrier protein + CO2  (cytosol)

47. 3-oxoacyl-[acyl-carrier-protein] reductase (n-C8:0), EC 1.1.1.100, 2.3.1.-, 2.3.1.85
   3-Oxooctanoyl-[acyl-carrier protein] + H+ + NADPH <-> (R)-3-Hydroxyoctanoyl-[acyl-carrier protein] + NADP+  (cytosol)

48. 6-methyl-trans-hept-2-enoyl-ACPNAD+ oxidoreductase (A-specific)
   6-methyl-trans-hept-2-enoyl-ACP + H+ + NADH -> 6-methyl-heptanoyl-ACP + NAD+  (cytosol)
   Genes: Parageobacillus_toebii_MAG_01__testmultiplegenomes.RAST.CDS.211

49. 6-methyl-trans-oct-2-enoyl-ACPNAD+ oxidoreductase (A-specific)
   6-methyl-trans-oct-2-enoyl-ACP + H+ + NADH -> 6-methyl-octanoyl-ACP + NAD+  (cytosol)
   Genes: Parageobacillus_toebii_MAG_01__testmultiplegenomes.RAST.CDS.211

50. 7-methyl-trans-oct-2-enoyl-ACPNAD+ oxidoreductase (A-specific)
   7-methyl-trans-oct-2-enoyl-ACP + H+ + NADH -> 7-methyl-octanoyl-ACP + NAD+  (cytosol)
   Genes: Parageobacillus_toebii_MAG_01__testmultiplegenomes.RAST.CDS.211

51. enoyl-[acyl-carrier-protein] reductase (NADH) (n-C8:0), EC 2.3.1.-
   H+ + NADH + trans-Oct-2-enoyl-[acyl-carrier protein] -> NAD+ + Octanoyl-ACP (n-C8:0ACP)  (cytosol)
   Genes: Parageobacillus_toebii_MAG_01__testmultiplegenomes.RAST.CDS.211

52. 3-oxoacyl-[acyl-carrier-protein] synthase (n-C10:0), EC 2.3.1.86
   H+ + Malonyl-[acyl-carrier protein] + Octanoyl-ACP (n-C8:0ACP) -> 3-Oxodecanoyl-[acyl-carrier protein] + acyl carrier protein + CO2  (cytosol)

53. 3-oxoacyl-[acyl-carrier-protein] reductase (n-C10:0), EC 1.1.1.100, 2.3.1.-, 2.3.1.85
   3-Oxodecanoyl-[acyl-carrier protein] + H+ + NADPH <-> (R)-3-Hydroxydecanoyl-[acyl-carrier protein] + NADP+  (cytosol)

54. 8-methyl-trans-dec-2-enoyl-ACPNAD+ oxidoreductase (A-specific)
   8-methyl-trans-dec-2-enoyl-ACP + H+ + NADH -> 8-methyl-decanoyl-ACP + NAD+  (cytosol)
   Genes: Parageobacillus_toebii_MAG_01__testmultiplegenomes.RAST.CDS.211

55. 8-methyl-trans-non-2-enoyl-ACPNAD+ oxidoreductase (A-specific)
   8-methyl-trans-non-2-enoyl-ACP + H+ + NADH -> 8-methyl-nonanoyl-ACP + NAD+  (cytosol)
   Genes: Parageobacillus_toebii_MAG_01__testmultiplegenomes.RAST.CDS.211

56. 9-methyl-trans-dec-2-enoyl-ACPNAD+ oxidoreductase (A-specific)
   9-methyl-trans-dec-2-enoyl-ACP + H+ + NADH -> 9-methyl-decanoyl-ACP + NAD+  (cytosol)
   Genes: Parageobacillus_toebii_MAG_01__testmultiplegenomes.RAST.CDS.211

57. 3-hydroxyacyl-CoA dehydratase (3-hydroxyisobutyryl-CoA), EC 4.2.1.17
   2-Methylprop-2-enoyl-CoA + H2O -> (S)-3-Hydroxyisobutyryl-CoA  (cytosol)
   Genes: Parageobacillus_toebii_MAG_01__testmultiplegenomes.RAST.CDS.1473

58. 2-Methylprop-2-enoyl-CoA (2-Methylbut-2-enoyl-CoA)
   2-methylcrotonoyl-CoA(4-) + H2O <-> (2S,3S)-3-hydroxy-2-methylbutanoyl-CoA(4-)  (cytosol)
   Genes: Parageobacillus_toebii_MAG_01__testmultiplegenomes.RAST.CDS.1473

59. 3-hydroxyacyl-CoA dehydrogenase (2-Methylacetoacetyl-CoA), EC 1.1.1.178, 1.1.1.35
   (2S,3S)-3-hydroxy-2-methylbutanoyl-CoA(4-) + NAD+ <-> 2-methylacetoacetyl-CoA(4-) + H+ + NADH  (cytosol)
   Genes: Parageobacillus_toebii_MAG_01__testmultiplegenomes.RAST.CDS.1182

60. Fatty-Acid- Coenzyme A Ligase (Tetradecanoate)
   ATP + CoA + tetradecanoate (n-C14:0) -> AMP + Diphosphate + Tetradecanoyl-CoA (n-C14:0CoA)  (cytosol)
   Genes: Parageobacillus_toebii_MAG_01__testmultiplegenomes.RAST.CDS.301 or Parageobacillus_toebii_MAG_01__testmultiplegenomes.RAST.CDS.2041 or Parageobacillus_toebii_MAG_01__testmultiplegenomes.RAST.CDS.939 or Parageobacillus_toebii_MAG_01__testmultiplegenomes.RAST.CDS.532 or Parageobacillus_toebii_MAG_01__testmultiplegenomes.RAST.CDS.186

61. acyl-CoA dehydrogenase (tetradecanoyl-CoA), EC 1.3.3.6, 1.3.8.7, 1.3.8.8
   FAD + Tetradecanoyl-CoA (n-C14:0CoA) <-> FADH2 + trans-Tetradec-2-enoyl-CoA  (cytosol)
   Genes: Parageobacillus_toebii_MAG_01__testmultiplegenomes.RAST.CDS.2326 or Parageobacillus_toebii_MAG_01__testmultiplegenomes.RAST.CDS.2177

62. 3-hydroxyacyl-CoA dehydratase (3-hydroxytetradecanoyl-CoA), EC 4.2.1.17, 4.2.1.74
   (S)-3-Hydroxytetradecanoyl-CoA <-> H2O + trans-Tetradec-2-enoyl-CoA  (cytosol)
   Genes: Parageobacillus_toebii_MAG_01__testmultiplegenomes.RAST.CDS.1473

63. C160 Fatty Acid Activation
   ATP + CoA + Hexadecanoate (n-C16:0) -> AMP + Palmitoyl-CoA (n-C16:0CoA) + Diphosphate  (cytosol)
   Genes: Parageobacillus_toebii_MAG_01__testmultiplegenomes.RAST.CDS.301 or Parageobacillus_toebii_MAG_01__testmultiplegenomes.RAST.CDS.2041 or Parageobacillus_toebii_MAG_01__testmultiplegenomes.RAST.CDS.532 or Parageobacillus_toebii_MAG_01__testmultiplegenomes.RAST.CDS.186 or Parageobacillus_toebii_MAG_01__testmultiplegenomes.RAST.CDS.939

64. acyl-CoA dehydrogenase (hexadecanoyl-CoA), EC 1.3.3.6, 1.3.8.7, 1.3.8.8
   FAD + Palmitoyl-CoA (n-C16:0CoA) <-> FADH2 + trans-Hexadec-2-enoyl-CoA  (cytosol)
   Genes: Parageobacillus_toebii_MAG_01__testmultiplegenomes.RAST.CDS.2177 or Parageobacillus_toebii_MAG_01__testmultiplegenomes.RAST.CDS.2326

65. 3-hydroxyacyl-CoA dehydratase (3-hydroxyhexadecanoyl-CoA), EC 4.2.1.17, 4.2.1.74
   (S)-3-Hydroxyhexadecanoyl-CoA <-> H2O + trans-Hexadec-2-enoyl-CoA  (cytosol)
   Genes: Parageobacillus_toebii_MAG_01__testmultiplegenomes.RAST.CDS.1473

66. Fatty-Acid- Coenzyme A Ligase (Hexadecenoate)
   ATP + CoA + Hexadecenoate (n-C16:1) <-> AMP + Hexadecenoyl-CoA (n-C16:1CoA) + Diphosphate  (cytosol)
   Genes: Parageobacillus_toebii_MAG_01__testmultiplegenomes.RAST.CDS.532 or Parageobacillus_toebii_MAG_01__testmultiplegenomes.RAST.CDS.186 or Parageobacillus_toebii_MAG_01__testmultiplegenomes.RAST.CDS.939 or Parageobacillus_toebii_MAG_01__testmultiplegenomes.RAST.CDS.301 or Parageobacillus_toebii_MAG_01__testmultiplegenomes.RAST.CDS.2041

67. C180 Fatty Acid Activation
   ATP + CoA + octadecanoate (n-C18:0) -> AMP + Diphosphate + Stearoyl-CoA (n-C18:0CoA)  (cytosol)
   Genes: Parageobacillus_toebii_MAG_01__testmultiplegenomes.RAST.CDS.2041 or Parageobacillus_toebii_MAG_01__testmultiplegenomes.RAST.CDS.301 or Parageobacillus_toebii_MAG_01__testmultiplegenomes.RAST.CDS.532 or Parageobacillus_toebii_MAG_01__testmultiplegenomes.RAST.CDS.186 or Parageobacillus_toebii_MAG_01__testmultiplegenomes.RAST.CDS.939

68. fatty-acid--CoA ligase (octadecenoate)
   ATP + CoA + octadecenoate (n-C18:1) <-> AMP + Octadecenoyl-CoA (n-C18:1CoA) + Diphosphate  (cytosol)
   Genes: Parageobacillus_toebii_MAG_01__testmultiplegenomes.RAST.CDS.939 or Parageobacillus_toebii_MAG_01__testmultiplegenomes.RAST.CDS.186 or Parageobacillus_toebii_MAG_01__testmultiplegenomes.RAST.CDS.532 or Parageobacillus_toebii_MAG_01__testmultiplegenomes.RAST.CDS.2041 or Parageobacillus_toebii_MAG_01__testmultiplegenomes.RAST.CDS.301

69. fatty-acid--CoA ligase (ANTEISO15)
   ATP + CoA + Fatty acid (Anteiso-C15:0) <-> fa4coa,Anteiso-C15:0 CoA Anteisopentadecanoyl-CoA + AMP + Diphosphate  (cytosol)
   Genes: Parageobacillus_toebii_MAG_01__testmultiplegenomes.RAST.CDS.2041 or Parageobacillus_toebii_MAG_01__testmultiplegenomes.RAST.CDS.301 or Parageobacillus_toebii_MAG_01__testmultiplegenomes.RAST.CDS.186 or Parageobacillus_toebii_MAG_01__testmultiplegenomes.RAST.CDS.532 or Parageobacillus_toebii_MAG_01__testmultiplegenomes.RAST.CDS.939

70. fatty-acid--CoA ligase (ANTEISO17)
   ATP + CoA + Fatty acid (Anteiso-C17:0) <-> fa12coa,Anteiso-C17:0 CoA Anteisoheptadecanoyl-CoA + AMP + Diphosphate  (cytosol)
   Genes: Parageobacillus_toebii_MAG_01__testmultiplegenomes.RAST.CDS.186 or Parageobacillus_toebii_MAG_01__testmultiplegenomes.RAST.CDS.532 or Parageobacillus_toebii_MAG_01__testmultiplegenomes.RAST.CDS.939 or Parageobacillus_toebii_MAG_01__testmultiplegenomes.RAST.CDS.301 or Parageobacillus_toebii_MAG_01__testmultiplegenomes.RAST.CDS.2041

71. fatty-acid--CoA ligase (ISO14)
   ATP + CoA + Fatty acid (Iso-C14:0) <-> AMP + fa1coa,Iso-C14:0 CoA Isotetradecanoyl-CoA + Diphosphate  (cytosol)
   Genes: Parageobacillus_toebii_MAG_01__testmultiplegenomes.RAST.CDS.939 or Parageobacillus_toebii_MAG_01__testmultiplegenomes.RAST.CDS.186 or Parageobacillus_toebii_MAG_01__testmultiplegenomes.RAST.CDS.532 or Parageobacillus_toebii_MAG_01__testmultiplegenomes.RAST.CDS.2041 or Parageobacillus_toebii_MAG_01__testmultiplegenomes.RAST.CDS.301

72. fatty-acid--CoA ligase (ISO15)
   ATP + CoA + Fatty acid (Iso-C15:0) <-> AMP + fa3coa,Iso-C15:0 CoA Isopentadecanoyl-CoA + Diphosphate  (cytosol)
   Genes: Parageobacillus_toebii_MAG_01__testmultiplegenomes.RAST.CDS.186 or Parageobacillus_toebii_MAG_01__testmultiplegenomes.RAST.CDS.532 or Parageobacillus_toebii_MAG_01__testmultiplegenomes.RAST.CDS.939 or Parageobacillus_toebii_MAG_01__testmultiplegenomes.RAST.CDS.2041 or Parageobacillus_toebii_MAG_01__testmultiplegenomes.RAST.CDS.301

73. fatty-acid--CoA ligase (ISO16)
   ATP + CoA + Fatty acid (iso-C16:0) <-> AMP + fa6coa,Iso-C16:0 CoA Isohexadecanoyl-CoA + Diphosphate  (cytosol)
   Genes: Parageobacillus_toebii_MAG_01__testmultiplegenomes.RAST.CDS.301 or Parageobacillus_toebii_MAG_01__testmultiplegenomes.RAST.CDS.2041 or Parageobacillus_toebii_MAG_01__testmultiplegenomes.RAST.CDS.939 or Parageobacillus_toebii_MAG_01__testmultiplegenomes.RAST.CDS.532 or Parageobacillus_toebii_MAG_01__testmultiplegenomes.RAST.CDS.186

74. fatty-acid--CoA ligase (ISO17)
   ATP + CoA + Fatty acid (Iso-C17:0) <-> AMP + fa11coa, Iso-C17:0 CoA Isoheptadecanoyl-CoA + Diphosphate  (cytosol)
   Genes: Parageobacillus_toebii_MAG_01__testmultiplegenomes.RAST.CDS.2041 or Parageobacillus_toebii_MAG_01__testmultiplegenomes.RAST.CDS.301 or Parageobacillus_toebii_MAG_01__testmultiplegenomes.RAST.CDS.939 or Parageobacillus_toebii_MAG_01__testmultiplegenomes.RAST.CDS.186 or Parageobacillus_toebii_MAG_01__testmultiplegenomes.RAST.CDS.532

75. 3-hydroxyacyl-CoA dehydrogenase (acetoacetyl-CoA), EC 1.1.1.35
   Acetoacetyl-CoA + H+ + NADH <-> (S)-3-hydroxybutanoyl-CoA(4-) + NAD+  (cytosol)
   Genes: Parageobacillus_toebii_MAG_01__testmultiplegenomes.RAST.CDS.1182 or Parageobacillus_toebii_MAG_01__testmultiplegenomes.RAST.CDS.1473 or Parageobacillus_toebii_MAG_01__testmultiplegenomes.RAST.CDS.523

76. 3-hydroxyacyl-CoA dehydratase (3-hydroxybutanoyl-CoA), EC 4.2.1.150, 4.2.1.17, 4.2.1.55
   (S)-3-hydroxybutanoyl-CoA(4-) <-> crotonoyl-CoA(4-) + H2O  (cytosol)
   Genes: Parageobacillus_toebii_MAG_01__testmultiplegenomes.RAST.CDS.1473

77. 3-hydroxyacyl-CoA dehydrogenase (3-oxohexanoyl-CoA), EC 1.1.1.211, 1.1.1.35
   3-Oxohexanoyl-CoA + H+ + NADH <-> (S)-3-Hydroxyhexanoyl-CoA + NAD+  (cytosol)
   Genes: Parageobacillus_toebii_MAG_01__testmultiplegenomes.RAST.CDS.1182 or Parageobacillus_toebii_MAG_01__testmultiplegenomes.RAST.CDS.523

78. 3-hydroxyacyl-CoA dehydrogenase (3-oxooctanoyl-CoA), EC 1.1.1.211, 1.1.1.35
   3-Oxooctanoyl-CoA + H+ + NADH <-> (S)-3-Hydroxyoctanoyl-CoA + NAD+  (cytosol)
   Genes: Parageobacillus_toebii_MAG_01__testmultiplegenomes.RAST.CDS.523

79. 3-hydroxyacyl-CoA dehydrogenase (3-oxodecanoyl-CoA), EC 1.1.1.211, 1.1.1.35
   3-Oxodecanoyl-CoA + H+ + NADH <-> (S)-3-Hydroxydecanoyl-CoA + NAD+  (cytosol)
   Genes: Parageobacillus_toebii_MAG_01__testmultiplegenomes.RAST.CDS.523

80. 3-hydroxyacyl-CoA dehydrogenase (3-oxododecanoyl-CoA), EC 1.1.1.211, 1.1.1.35
   3-Oxododecanoyl-CoA + H+ + NADH <-> (S)-3-Hydroxydodecanoyl-CoA + NAD+  (cytosol)
   Genes: Parageobacillus_toebii_MAG_01__testmultiplegenomes.RAST.CDS.523

81. 3-hydroxyacyl-CoA dehydrogenase (3-oxotetradecanoyl-CoA), EC 1.1.1.211, 1.1.1.35
   3-Oxotetradecanoyl-CoA + H+ + NADH <-> (S)-3-Hydroxytetradecanoyl-CoA + NAD+  (cytosol)
   Genes: Parageobacillus_toebii_MAG_01__testmultiplegenomes.RAST.CDS.523

82. 3-hydroxyacyl-CoA dehydrogenase (3-oxohexadecanoyl-CoA), EC 1.1.1.211, 1.1.1.35
   3-oxopalmitoyl-CoA(4-) + H+ + NADH <-> (S)-3-Hydroxyhexadecanoyl-CoA + NAD+  (cytosol)
   Genes: Parageobacillus_toebii_MAG_01__testmultiplegenomes.RAST.CDS.523

83. 3-hydroxyadipyl-CoA dehydrogenase (NADH), EC 1.1.1.157, 1.1.1.35
   (3S)-3-Hydroxyadipyl-CoA + NAD+ -> H+ + NADH + 3-Oxoadipyl-CoA  (cytosol)
   Genes: Parageobacillus_toebii_MAG_01__testmultiplegenomes.RAST.CDS.1182

84. Myristoyl acyl carrier protein synthase
   H+ + NADH + cis-tetradec-7-enoyl-[acyl-carrier protein] (n-C14:1) -> Myristoyl-ACP (n-C14:0ACP) + NAD+  (cytosol)

Genes: Parageobacillus_toebii_MAG_01__testmultiplegenomes.RAST.CDS.2326, Parageobacillus_toebii_MAG_01__testmultiplegenomes.RAST.CDS.2177, Parageobacillus_toebii_MAG_01__testmultiplegenomes.RAST.CDS.211, Parageobacillus_toebii_MAG_01__testmultiplegenomes.RAST.CDS.1473, Parageobacillus_toebii_MAG_01__testmultiplegenomes.RAST.CDS.301, Parageobacillus_toebii_MAG_01__testmultiplegenomes.RAST.CDS.2041, Parageobacillus_toebii_MAG_01__testmultiplegenomes.RAST.CDS.939, Parageobacillus_toebii_MAG_01__testmultiplegenomes.RAST.CDS.532, Parageobacillus_toebii_MAG_01__testmultiplegenomes.RAST.CDS.186, Parageobacillus_toebii_MAG_01__testmultiplegenomes.RAST.CDS.1182, Parageobacillus_toebii_MAG_01__testmultiplegenomes.RAST.CDS.523

Subsystem: Fatty acid synthesis